Cardiolipin Biosynthesis CL(a-13:0/16:0/i-17:0/i-22:0) (SMP0314544)

Organism: Mus musculus
Category: Metabolite Pathway / Metabolic

Summary
Cardiolipin (CL) is an important component of the inner mitochondrial membrane where it constitutes about 20% of the total lipid composition. It is essential for the optimal function of numerous enzymes that are involved in mitochondrial energy metabolism (Wikipedia). Cardiolipin biosynthesis occurs mainly in the mitochondria, but there also exists an alternative synthesis route for CDP-diacylglycerol that takes place in the endoplasmic reticulum. This second route may supplement this pathway. All membrane-localized enzymes are coloured dark green in the image. First, dihydroxyacetone phosphate (or glycerone phosphate) from glycolysis is used by the cytosolic enzyme glycerol-3-phosphate dehydrogenase [NAD(+)] to synthesize sn-glycerol 3-phosphate. Second, the mitochondrial outer membrane enzyme glycerol-3-phosphate acyltransferase esterifies an acyl-group to the sn-1 position of sn-glycerol 3-phosphate to form 1-acyl-sn-glycerol 3-phosphate (lysophosphatidic acid or LPA). Third, the enzyme 1-acyl-sn-glycerol-3-phosphate acyltransferase converts LPA into phosphatidic acid (PA or 1,2-diacyl-sn-glycerol 3-phosphate) by esterifying an acyl-group to the sn-2 position of the glycerol backbone. PA is then transferred to the inner mitochondrial membrane to continue cardiolipin synthesis. Fourth, magnesium-dependent phosphatidate cytidylyltransferase catalyzes the conversion of PA into CDP-diacylglycerol. Fifth, CDP-diacylglycerol--glycerol-3-phosphate 3-phosphatidyltransferase synthesizes phosphatidylglycerophosphate (PGP). Sixth, phosphatidylglycerophosphatase and protein-tyrosine phosphatase dephosphorylates PGP to form phosphatidylglycerol (PG). Last, cardiolipin synthase catalyzes the synthesis of cardiolipin by transferring a phosphatidyl group from a second CDP-diacylglycerol to PG. It requires a divalent metal cation cofactor.

Proteins
Glycerol-3-phosphate dehydrogenase [NAD(+)], cytoplasmic (Gpd1, P13707); Glycerol-3-phosphate dehydrogenase [NAD(+)], cytoplasmic (Gpd1, Q5DTS5); 1-Acyl-sn-glycerol-3-phosphate acyltransferase epsilon (Agpat5, Q9D1E8); 1-acyl-sn-glycerol-3-phosphate acyltransferase epsilon (Agpat5, Q8CGN6); Phosphatidate cytidylyltransferase 2 (Cds2, Q99L43); Phosphatidate cytidylyltransferase 2 (Cds2, Q6NSU1); CDP-diacylglycerol--glycerol-3-phosphate 3-phosphatidyltransferase, mitochondrial (Pgs1, Q8BHF7); CDP-diacylglycerol--glycerol-3-phosphate 3-phosphatidyltransferase, mitochondrial (Pgs1, Q8R4R7); Phosphatidylglycerophosphatase and protein-tyrosine phosphatase 1 (Ptpmt1, Q66GT5); Phosphatidylglycerophosphatase and protein-tyrosine phosphatase 1 (Ptpmt1, Q9D622); Glycerol-3-phosphate acyltransferase; Cardiolipin synthase

Genes in the diagram
Gpam, Crls1

Metabolites
Anteisotridecanoyl-CoA; CDP-DG(i-17:0/i-22:0); Coenzyme A; Cytidine monophosphate; Cytidine triphosphate; Dihydroxyacetone phosphate; Glycerol 3-phosphate; Hydrogen Ion; LysoPA(a-13:0/0:0); NAD; NADH; PG(16:0/16:0); Phosphate; Pyrophosphate; Water

Reactions among these elements
1. Dihydroxyacetone phosphate + NADH => Glycerol 3-phosphate + NAD; catalysed by Glycerol-3-phosphate dehydrogenase [NAD(+)], cytoplasmic (Gpd1)
2. Anteisotridecanoyl-CoA + Glycerol 3-phosphate => Coenzyme A + LysoPA(a-13:0/0:0); catalysed by Glycerol-3-phosphate acyltransferase

References
PMID 3027100, PMID 3755721, PMID 3015943, PMID 1721057, PMID 16682971, PMID 16141072